AGORA2 Lactobacillus crispatus MV 1A US: Pyruvate metabolism
Organism: Lactobacillus crispatus MV 1A US
12 reactions and 23 genes.
Reactions are grouped by the subsystem they have in other AGORA2 strains.

1. acetate kinase, EC 2.7.2.1
   Acetate + ATP <-> Acetyl phosphate + ADP  (cytoplasm)
   Genes: WP_005720046.1 or WP_005721953.1 or HMPREF0507_RS01415 or HMPREF0507_RS05185 or WP_005721473.1 or HMPREF0507_RS02730

2. phosphotransacetylase, EC 2.3.1.8
   Acetyl-CoA + phosphate <-> Acetyl phosphate + CoA  (cytoplasm)
   Genes: WP_005718704.1 or HMPREF0507_RS01575

3. (R)-Acetoin racemase
   (R)-Acetoin <-> (S)-Acetoin  (cytoplasm)
   Genes: HMPREF0507_RS05585 or rpe

4. alcohol dehydrogenase (glycerol), EC 1.1.1.1
   D-Glyceraldehyde + H+ + NADH <-> Glycerol + NAD+  (cytoplasm)
   Genes: HMPREF0507_RS00815 or HMPREF0507_RS00715

5. D-Lactate dehydrogenase irreversible, EC 1.1.2.4, 1.1.2.5
   2 Ferricytochrome c + D-lactate -> 2 Ferrocytochrome C + 2 H+ + Pyruvate  (cytoplasm)
   Genes: HMPREF0507_RS03830

6. D-Lactate Dehydrogenase, EC 1.1.1.28
   D-lactate + NAD+ <-> H+ + NADH + Pyruvate  (cytoplasm)
   Genes: HMPREF0507_RS03830 or HMPREF0507_RS03830

7. pyruvate oxidase, EC 1.2.3.3
   H+ + O2 + phosphate + Pyruvate -> Acetyl phosphate + CO2 + Hydrogen peroxide  (cytoplasm)
   Genes: WP_005721890.1 or HMPREF0507_RS03410

8. D-lactate dehydrogenase, EC 1.1.2.4
   D-lactate + Ubiquinone-8 -> Pyruvate + Ubiquinol-8  (cytoplasm)
   Genes: HMPREF0507_RS03830

9. L-Lactate dehydrogenase, irreversible
   2 Ferricytochrome c + L-lactate -> 2 Ferrocytochrome C + 2 H+ + Pyruvate  (cytoplasm)
   Genes: HMPREF0507_RS09275 or HMPREF0507_RS10905 or WP_005719855.1 or E6A57_RS04900 or HMPREF0507_RS04625 or WP_005721100.1

10. L-Lactate dehydrogenase (ubiquinone), EC 1.1.2.3
   L-lactate + Ubiquinone-8 -> Pyruvate + Ubiquinol-8  (cytoplasm)
   Genes: HMPREF0507_RS09275 or WP_005719855.1 or HMPREF0507_RS10905 or WP_005721100.1 or HMPREF0507_RS04625 or E6A57_RS04900

11. L-Lactate dehydrogenase (menaquinone), EC 1.1.2.3
   L-lactate + Menaquinone 8 -> Menaquinol 8 + Pyruvate  (cytoplasm)
   Genes: WP_005719855.1 or HMPREF0507_RS10905 or HMPREF0507_RS09275 or HMPREF0507_RS04625 or WP_005721100.1 or E6A57_RS04900

12. phosphoenolpyruvate carboxylase, reversible, EC 4.1.1.31
   H+ + Oxaloacetate + phosphate <-> CO2 + H2O + Phosphoenolpyruvate  (cytoplasm)
   Genes: HMPREF0507_RS03150 or WP_005719953.1

Genes: WP_005720046.1, WP_005721953.1, HMPREF0507_RS01415, HMPREF0507_RS05185, WP_005721473.1, HMPREF0507_RS02730, HMPREF0507_RS05585, rpe, HMPREF0507_RS00815, HMPREF0507_RS00715, HMPREF0507_RS03830, HMPREF0507_RS09275, HMPREF0507_RS10905, WP_005719855.1, E6A57_RS04900, HMPREF0507_RS04625, WP_005721100.1, HMPREF0507_RS03150, WP_005719953.1, WP_005718704.1, HMPREF0507_RS01575, WP_005721890.1, HMPREF0507_RS03410